One subsystem of recon3d_qflux_pre190612 (kemplab/FBA-pipeline), a genome-scale metabolic model of Homo sapiens: 1146 reactions and 94 genes (part 5 of 8).

- Acetyl Coenzyme A + L-Carnitine <=> CoA + O-Acetylcarnitine in the peroxisome. Carnitine O-Acetyltransferase, Reverse Direction, Peroxisomal (EC 2.3.1.7), encoded by CRAT. KEGG R02396.
- CoA + 3-Oxolinoleoyl Coenzyme A <=> Acetyl Coenzyme A + Cis,Cis-Palmito-7,10-Dienoyl Coenzyme A in the peroxisome. Acetyl Coenzyme A C-Acyltransferase (EC 2.3.1.16), encoded by ACAA1.
- FAD + Cis,Cis-Palmito-7,10-Dienoyl Coenzyme A <=> FADH2 + Trans,Cis,Cis-2,7,10-Hexadecatrienoyl Coenzyme A in the peroxisome. RE1517X (EC 1.3.99.13), encoded by (ACOX1) or (ACOX3).
- H2O + Trans,Cis,Cis-2,7,10-Hexadecatrienoyl Coenzyme A <=> (3S)-3-Hydroxy-Cis,Cis-Palmito-7,10-Dienoyl Coenzyme A in the peroxisome. Enoyl Coenzyme A Hydratase (EC 4.2.1.17), encoded by EHHADH.
- NAD+ + (3S)-3-Hydroxy-Cis,Cis-Palmito-7,10-Dienoyl Coenzyme A <=> H+ + NADH + 3-Oxo-Cis,Cis-7,10-Hexadecadienoyl Coenzyme A in the peroxisome. 3-Hydroxyacyl Coenzyme A Dehydrogenase (EC 1.1.1.35), encoded by (EHHADH) or (HSD17B4).
- CoA + 3-Oxo-Cis,Cis-7,10-Hexadecadienoyl Coenzyme A <=> Acetyl Coenzyme A + Cis,Cis-Myristo-5,8-Dienoyl Coenzyme A in the peroxisome. Acetyl Coenzyme A C-Acyltransferase (EC 2.3.1.16), encoded by ACAA1.
- FAD + Cis,Cis-Myristo-5,8-Dienoyl Coenzyme A <=> FADH2 + Trans-2-Cis,Cis-5,8-Tetradecatrienoyl Coenzyme A in the peroxisome. RE1518X (EC 1.3.99.13), encoded by (ACOX1) or (ACOX3).
- H2O + Trans-2-Cis,Cis-5,8-Tetradecatrienoyl Coenzyme A <=> 3(S)-Hydroxy-5Z,8Z-Tetradecadienoyl Coenzyme A in the peroxisome. Enoyl Coenzyme A Hydratase (EC 4.2.1.17), encoded by EHHADH.
- NAD+ + 3(S)-Hydroxy-5Z,8Z-Tetradecadienoyl Coenzyme A <=> H+ + NADH + 3-Oxo-Cis,Cis-5,8-Tetradecadienoyl Coenzyme A in the peroxisome. 3-Hydroxyacyl Coenzyme A Dehydrogenase (EC 1.1.1.35), encoded by (EHHADH) or (HSD17B4).
- CoA + 3-Oxo-Cis,Cis-5,8-Tetradecadienoyl Coenzyme A <=> Acetyl Coenzyme A + Cis,Cis-3,6-Dodecadienoyl Coenzyme A in the peroxisome. Acetyl Coenzyme A C-Acyltransferase (EC 2.3.1.16), encoded by ACAA1.
- Cis,Cis-3,6-Dodecadienoyl Coenzyme A <=> Trans,Cis-Lauro-2,6-Dienoyl Coenzyme A in the peroxisome. Dodecenoyl Coenzyme A Isomerase (EC 5.3.3.8), encoded by (ECI2) or (EHHADH).
- H2O + Trans,Cis-Lauro-2,6-Dienoyl Coenzyme A <=> (3S)-3-Hydroxydodec-Cis-6-Enoyl Coenzyme A in the peroxisome. Enoyl Coenzyme A Hydratase (EC 4.2.1.17), encoded by EHHADH.
- NAD+ + (3S)-3-Hydroxydodec-Cis-6-Enoyl Coenzyme A <=> H+ + NADH + 3-Oxolaur-6-Cis-Enoyl Coenzyme A in the peroxisome. RE1527X, encoded by (EHHADH) or (HSD17B4).
- CoA + 3-Oxolaur-6-Cis-Enoyl Coenzyme A <=> Acetyl Coenzyme A + 4-Decenoyl Coenzyme A in the peroxisome. Acetyl Coenzyme A C-Acyltransferase (EC 2.3.1.16), encoded by ACAA1.
- CoA + 3-Oxopalmitoleoyl Coenzyme A <=> Acetyl Coenzyme A + Cis-Myrist-7-Enoyl Coenzyme A in the peroxisome. Acetyl Coenzyme A C-Acyltransferase (EC 2.3.1.16), encoded by ACAA1.
- FAD + Cis-Myrist-7-Enoyl Coenzyme A <=> FADH2 + Trans,Cis-Myristo-2,7-Dienoyl Coenzyme A in the peroxisome. RE2914X (EC 1.3.99.3), encoded by (ACOX1) or (ACOX3).
- H2O + Trans,Cis-Myristo-2,7-Dienoyl Coenzyme A <=> Cis-(3S)-Hydroxytetradec-7-Enoyl Coenzyme A in the peroxisome. Enoyl Coenzyme A Hydratase (EC 4.2.1.17), encoded by EHHADH.
- NAD+ + Cis-(3S)-Hydroxytetradec-7-Enoyl Coenzyme A <=> H+ + NADH + 3-Oxomyrist-7-Enoyl Coenzyme A in the peroxisome. 3-Hydroxyacyl Coenzyme A Dehydrogenase (EC 1.1.1.35), encoded by (EHHADH) or (HSD17B4).
- CoA + 3-Oxomyrist-7-Enoyl Coenzyme A <=> Acetyl Coenzyme A + Cis-Laur-5-Enoyl Coenzyme A in the peroxisome. Acetyl Coenzyme A C-Acyltransferase (EC 2.3.1.16), encoded by ACAA1.
- FADH2 + Trans,Cis-Dodeca-2,5-Dienoyl Coenzyme A <=> FAD + Cis-Laur-5-Enoyl Coenzyme A in the peroxisome. RE2915X (EC 1.3.99.3), encoded by (ACOX1) or (ACOX3).
- CoA + 3-Oxo-Dihomo-Gama-Linolenoyl Coenzyme A <=> Acetyl Coenzyme A + Gamma-Linolenoyl Coenzyme A in the peroxisome. Acetyl Coenzyme A C-Acyltransferase (EC 2.3.1.16), encoded by ACAA1.
- CoA + 3-Oxo-6Z,9Z,12Z-Octadecatrienoyl Coenzyme A <=> Acetyl Coenzyme A + 4Z,7Z,10Z-Hexadecatrienoyl Coenzyme A in the peroxisome. Acetyl Coenzyme A C-Acyltransferase (EC 2.3.1.16), encoded by ACAA1.
- Oxygen + 4Z,7Z,10Z-Hexadecatrienoyl Coenzyme A => Hydrogen Peroxide + 2E,4Z,7Z,10Z-Hexadecatetraenoyl Coenzyme A in the peroxisome. Acyl Coenzyme A Oxidase (EC 1.3.3.6), encoded by (ACOX1) or (ACOX2) or (ACOX3).
- H+ + NADPH + 2E,4Z,7Z,10Z-Hexadecatetraenoyl Coenzyme A <=> NADP+ + 3Z,7Z,10Z-Hexadecatrienoyl Coenzyme A in the peroxisome. 2,4-Dienoyl Coenzyme A Reductase (NADPH) (EC 1.3.1.34), encoded by DECR2.
- 3Z,7Z,10Z-Hexadecatrienoyl Coenzyme A <=> Trans,Cis,Cis-2,7,10-Hexadecatrienoyl Coenzyme A in the peroxisome. Dodecenoyl Coenzyme A Isomerase (EC 5.3.3.8), encoded by (ECI2) or (EHHADH).
- CoA + 3-Oxo-(4R,8R,12R)-Trimethyl-Tridecanoyl Coenzyme A <=> Acetyl Coenzyme A + (2R,6R,10R)-Trimethyl-Hendecanoyl Coenzyme A in the peroxisome. Acetyl Coenzyme A C-Acyltransferase (EC 2.3.1.16), encoded by ACAA1.
- (2S,6R,10R)-Trimethyl-Hendecanoyl Coenzyme A <=> (2R,6R,10R)-Trimethyl-Hendecanoyl Coenzyme A in the peroxisome. Alpha-Methylacyl Coenzyme A Racemase (EC 5.1.99.4), encoded by AMACR.
- CoA + 3-Oxo-All-Cis-6,9,12,15,18,21-Tetracosahexaenoyl Coenzyme A <=> Acetyl Coenzyme A + Docosa-4,7,10,13,16,19-All-Cis-Hexaenoyl Coenzyme A in the peroxisome. Acetyl Coenzyme A C-Acyltransferase (EC 2.3.1.16), encoded by ACAA1.
- 2 H+ + CoA + 3-Oxo-All-Cis-6,9,12,15,18-Tetracosapentaenoyl Coenzyme A <=> Acetyl Coenzyme A + Adrenoyl Coenzyme A in the peroxisome. Acetyl Coenzyme A C-Acyltransferase (EC 2.3.1.16), encoded by ACAA1.
- Acetyl Coenzyme A + H2O => H+ + CoA + Acetate in the peroxisome. Choloyl Coenzyme A Hydrolase (EC 3.1.2.27), encoded by ACOT8.
- NAD+ + CoA + Oxygen + H2O + Adrenoyl Coenzyme A => H+ + NADH + Acetyl Coenzyme A + Hydrogen Peroxide + Arachidonoyl Coenzyme A in the peroxisome. Beta Oxidation of Long Chain Fatty Acid (EC 4.2.1.74), encoded by (ACAA1) and (ACOX1) and ((EHHADH) or (HSD17B4)). _1 round beta ox - in peroxisome, no fad, 1ste set of beta-ox is by acyl-coa oxidase (passes electrons directly to o2 -> h2o2) peroxisomal (very long chain FA) c22:4,n-6 -> c20:4, n-6 - final '6' in abbreviation indicates omega6 FA 4 step FAO lumped for 2 rounds  also includes EC 1.1.1.35, 1.1.1.211, 1.3.3.6, 4.2.1.17, 4.2.1.74 NJ
- Arachidonoyl Coenzyme A + L-Carnitine => CoA + C20:4 Carnitine in the peroxisome. Palmitoyl Coenzyme A:L-Carnitine O-Palmitoyltransferase (EC 2.3.1.21), encoded by (CPT1A) and (CPT2).
- Oxygen + Arachidonoyl Coenzyme A => Hydrogen Peroxide + 2-Trans-Cis,Cis,Cis,Cis-4,8,11,14-Eicosapentaenoyl Coenzyme A in the peroxisome. Acyl Coenzyme A Oxidase (EC 1.3.3.6), encoded by (ACOX1) or (ACOX2) or (ACOX3).
- 2-Trans-Cis,Cis,Cis,Cis-4,8,11,14-Eicosapentaenoyl Coenzyme A <=> Trans-3-Cis-5,8,11,14-Eicosapentaenoyl Coenzyme A in the peroxisome. Dodecenoyl Coenzyme A Isomerase (EC 5.3.3.8), encoded by (ECI2) or (ECH1) or (EHHADH).
- H+ + NADPH + 2-Trans-Cis,Cis,Cis,Cis-4,8,11,14-Eicosapentaenoyl Coenzyme A <=> NADP+ + Trans-3-Cis-8,11,14-Eicosatetraenoyl Coenzyme A in the peroxisome. 2,4-Dienoyl Coenzyme A Reductase (NADPH) (EC 1.3.1.34), encoded by DECR2.
- Trans-2-Cis,Cis,Cis-8,11,14-Eicosatetraenoyl Coenzyme A <=> Trans-3-Cis-8,11,14-Eicosatetraenoyl Coenzyme A in the peroxisome. Dodecenoyl Coenzyme A Isomerase (EC 5.3.3.8), encoded by (ECI2) or (EHHADH).
- H2O + Adrenoyl Coenzyme A => H+ + CoA + Adrenic Acid in the peroxisome. Peroxisomal Acyl Coenzyme A Thioesterase (EC 4.1.1.65), encoded by ACOT2.
- 5 NAD+ + 5 CoA + 2 Oxygen + 5 H2O + Gamma-Linolenoyl Coenzyme A => 5 H+ + 5 NADH + 5 Acetyl Coenzyme A + Octanoyl Coenzyme A (N-C8:0 Coenzyme A) + 2 Hydrogen Peroxide in the peroxisome. Beta Oxidation of Long Chain Fatty Acid (EC 4.2.1.74), encoded by (ACAA1) and (ACOX1) and ((EHHADH) or (HSD17B4)). _5 rounds of beta ox, 3 degrees loss of saturation -> only 2 fad oxidized to fadh2 - in peroxisome, no fad, 1ste set of beta-ox is by acyl-coa oxidase (passes electrons directly to o2 -> h2o2) peroxisomal (very long chain FA) c18:3,n-6 -> c8:0, 4 step FAO lumped for 2 rounds  also includes EC 1.1.1.35, 1.1.1.211, 1.3.3.6, 4.2.1.17, 4.2.1.74 NJ
- Octanoyl Coenzyme A (N-C8:0 Coenzyme A) + L-Carnitine => CoA + Octanoyl Carnitine in the peroxisome. Octanoyl Coenzyme A:L-Carnitine O-Octanoyltransferase (EC 2.3.1.137), encoded by CROT.
- NAD+ + CoA + Octanoyl Coenzyme A (N-C8:0 Coenzyme A) + Oxygen + H2O => H+ + NADH + Acetyl Coenzyme A + Hydrogen Peroxide + Hexanoyl Coenzyme A (N-C6:0Coenzyme A) in the peroxisome. Fatty Acid Beta Oxidation (C8->C6), Peroxisomal, encoded by (EHHADH) and (ACAA1) and (HSD17B4) and (ACOX1).
- NAD+ + CoA + Oxygen + H2O + Hexanoyl Coenzyme A (N-C6:0Coenzyme A) => H+ + NADH + Acetyl Coenzyme A + Hydrogen Peroxide + Butanoyl Coenzyme A in the peroxisome. Fatty Acid Beta Oxidation (C6->C4), Peroxisomal, encoded by (EHHADH) and (ACAA1) and (HSD17B4) and (ACOX1).
- Oxygen + Butanoyl Coenzyme A => Hydrogen Peroxide + Crotonoyl Coenzyme A in the peroxisome. Acyl Coenzyme A Oxidase (EC 1.3.3.6), encoded by (ACOX1) or (ACOX3).
- H2O + Hexanoyl Coenzyme A (N-C6:0Coenzyme A) <=> H+ + CoA + Hexanoate (N-C6:0) in the peroxisome. Acylcoa Hydrolase, Peroxisome, no gene assigned.
- Oxygen + Hexanoyl Coenzyme A (N-C6:0Coenzyme A) => Hydrogen Peroxide + Trans-Hex-2-Enoyl Coenzyme A in the peroxisome. Acyl Coenzyme A Oxidase (EC 1.3.3.6), encoded by (ACOX1) or (ACOX3).
- NAD+ + CoA + H2O + Trans-Hex-2-Enoyl Coenzyme A => H+ + NADH + Acetyl Coenzyme A + Butanoyl Coenzyme A in the peroxisome. Fatty Acid Beta Oxidation (C6:1->C4:0), Peroxisomal, encoded by (EHHADH) and (ACAA1) and (HSD17B4). peroxisomal beta oxidation reaction.the butyryl coA is then transported to mitochondria, where it is further oxidized.
- H2O + Trans-Hex-2-Enoyl Coenzyme A => 3S-Hydroxy-Hexanoyl Coenzyme A in the peroxisome. Enoyl Coenzyme A Hydratase (EC 4.2.1.17), encoded by EHHADH.
- NAD+ + 3S-Hydroxy-Hexanoyl Coenzyme A => H+ + NADH + 3-Oxo-Hexanoyl Coenzyme A in the peroxisome. 3-Hydroxyacyl Coenzyme A Dehydrogenase (EC 1.1.1.35, 1.1.1.211), encoded by (EHHADH) or (HSD17B4).
- CoA + 3-Oxo-Hexanoyl Coenzyme A => Acetyl Coenzyme A + Butanoyl Coenzyme A in the peroxisome. Acetyl Coenzyme A C-Acyltransferase (EC 2.3.1.16), encoded by (ACAA1) or (MYO5B).
- Octanoyl Coenzyme A (N-C8:0 Coenzyme A) + Oxygen => Hydrogen Peroxide + (2E)-Octenoyl Coenzyme A in the peroxisome. Acyl Coenzyme A Oxidase (EC 1.3.3.6), encoded by (ACOX1) or (ACOX3).
- H2O + (2E)-Octenoyl Coenzyme A => 3S-Hydroxy-Octanoyl Coenzyme A in the peroxisome. Enoyl Coenzyme A Hydratase (EC 4.2.1.17), encoded by EHHADH.
- NAD+ + 3S-Hydroxy-Octanoyl Coenzyme A => H+ + NADH + 3-Oxo-Octanoyl Coenzyme A in the peroxisome. 3-Hydroxyacyl Coenzyme A Dehydrogenase (EC 1.1.1.35, 1.1.1.211), encoded by (EHHADH) or (HSD17B4).
- CoA + 3-Oxo-Octanoyl Coenzyme A => Acetyl Coenzyme A + Hexanoyl Coenzyme A (N-C6:0Coenzyme A) in the peroxisome. Acetyl Coenzyme A C-Acyltransferase (EC 2.3.1.16), encoded by (ACAA1) or (MYO5B).
- Oxygen + Gamma-Linolenoyl Coenzyme A => Hydrogen Peroxide + 2E,6Z,9Z,12Z-Octadecatetraenoyl Coenzyme A in the peroxisome. Acyl Coenzyme A Oxidase (EC 1.3.3.6), encoded by (ACOX1) or (ACOX2) or (ACOX3).
- H2O + 2E,6Z,9Z,12Z-Octadecatetraenoyl Coenzyme A <=> 3(S)-Hydroxy-6Z,9Z,12Z-Octadecatrienoyl Coenzyme A in the peroxisome. Enoyl Coenzyme A Hydratase (EC 4.2.1.17), encoded by EHHADH.
- NAD+ + 3(S)-Hydroxy-6Z,9Z,12Z-Octadecatrienoyl Coenzyme A <=> H+ + NADH + 3-Oxo-6Z,9Z,12Z-Octadecatrienoyl Coenzyme A in the peroxisome. 3-Hydroxyacyl Coenzyme A Dehydrogenase (EC 1.1.1.35), encoded by (EHHADH) or (HSD17B4).
- FAD + 4-Decenoyl Coenzyme A <=> FADH2 + 2,4-Decadienoyl Coenzyme A in the peroxisome. RE1519X (EC 1.3.99.13), encoded by (ACOX1) or (ACOX3).
- H+ + NADPH + 2,4-Decadienoyl Coenzyme A => NADP+ + 3-Decenoyl Coenzyme A in the peroxisome. Fatty Acid Beta Oxidation (C10:2->C10:1), Peroxisomal, encoded by DECR2. 2,4-dienoyl coA reductase
- 3-Decenoyl Coenzyme A => Trans-Dec-2-Enoyl Coenzyme A in the peroxisome. Isomerization (C10:1), Peroxisomal, encoded by (ECI2) or (EHHADH). delta3-cis->delta 2-trans isomerase
- H2O + Trans-Dec-2-Enoyl Coenzyme A => (S)-3-Hydroxydecanoyl Coenzyme A in the peroxisome. (S)-Hydroxydecanoyl Coenzyme A Hydro-Lyase (EC 4.2.1.17), encoded by (ECHS1) and (EHHADH) and (HADHA).
- NAD+ + (S)-3-Hydroxydecanoyl Coenzyme A => H+ + NADH + 3-Oxodecanoyl Coenzyme A in the peroxisome. (S)-Hydroxydecanoyl Coenzyme A:NAD+ Oxidoreductase (EC 1.1.1.35), encoded by (EHHADH) and (HADHA) and (HADH).
- CoA + 3-Oxodecanoyl Coenzyme A => Acetyl Coenzyme A + Octanoyl Coenzyme A (N-C8:0 Coenzyme A) in the peroxisome. Acetyl Coenzyme A C-Acetyltransferase (Octanoyl Coenzyme A), Peroxisomal (EC 2.3.1.16), encoded by ACAA1. KEGG R03778.
- NAD+ + CoA + H2O + Trans-Dec-2-Enoyl Coenzyme A => H+ + NADH + Acetyl Coenzyme A + Octanoyl Coenzyme A (N-C8:0 Coenzyme A) in the peroxisome. Fatty Acid Beta Oxidation (C10:1->C8:0), Peroxisomal, encoded by (EHHADH) and (ACAA1) and (HSD17B4). peroxisomal beta oxidation reaction.
- H+ + NADH + 2,4-Decadienoyl Coenzyme A => NAD+ + 3-Decenoyl Coenzyme A in the peroxisome. 2, 4-Dienoyl Coenzyme A Reductase (NADPH) (EC 1.3.1.34), encoded by (DECR1) or (DECR2).
- Oxygen + 4-Decenoyl Coenzyme A => Hydrogen Peroxide + 2,4-Decadienoyl Coenzyme A in the peroxisome. Fatty Acid Beta Oxidation (C10:1->C10:2), Peroxisomal, encoded by ACOX1. peroxisomal acyl coA oxidase reaction.
- 4-Decenoyl Coenzyme A => 2 H+ + 2,4-Decadienoyl Coenzyme A in the peroxisome. Acyl Coenzyme A Oxidase (EC 1.3.3.6), encoded by (ACOX1) or (ACOX3).
- 2 H+ + Oxygen + Cis,Cis-3,6-Dodecadienoyl Coenzyme A => Hydrogen Peroxide + Trans,Cis-Lauro-2,6-Dienoyl Coenzyme A in the peroxisome. Dodecenoyl Coenzyme A Isomerase (EC 5.3.3.8), encoded by (ECI2) or (ECI1) or (EHHADH). Closed in the default model.
- NAD+ + CoA + Oxygen + H2O + (9Z,12Z,15Z,18Z,21Z)-Tetracosapentaenoyl Coenzyme A => H+ + NADH + Acetyl Coenzyme A + Hydrogen Peroxide + Docosa-7,10,13,16,19-All-Cis-Pentaenoyl Coenzyme A in the peroxisome. Beta Oxidation of Long Chain Fatty Acid (EC 4.2.1.74), encoded by (ACAA1) and (ACOX1) and ((EHHADH) or (HSD17B4)). - in peroxisome, no fad, 1ste set of beta-ox is by acyl-coa oxidase (passes electrons directly to o2 -> h2o2) confusing name, sorry - accounting for omega3 vs omega6 FA peroxisomal (very long chain FA) c24:5,n-3 -> c22:5, n-3 4 step FAO lumped also includes EC 1.1.1.35, 1.1.1.211, 1.3.3.6, 4.2.1.17, 4.2.1.74 NJ
- NAD+ + CoA + Oxygen + H2O + Tetracosa-6,9,12,15,18-All-Cis-Pentaenoyl Coenzyme A => H+ + NADH + Acetyl Coenzyme A + Hydrogen Peroxide + (4Z,7Z,10Z,13Z,16Z)-Docosapentaenoyl Coenzyme A in the peroxisome. Beta Oxidation of Long Chain Fatty Acid (EC 4.2.1.74), encoded by (ACAA1) and (ACOX1) and ((EHHADH) or (HSD17B4)). peroxisomal (very long chain FA) - - in peroxisome, no fad, 1ste set of beta-ox is by acyl-coa oxidase (passes electrons directly to o2 -> h2o2) c24:5,n-6 -> c22:5, n-6 4 step FAO lumped also includes EC 1.1.1.35, 1.1.1.211, 1.3.3.6, 4.2.1.17, 4.2.1.74 NJ
- 2 NAD+ + 2 CoA + 2 H2O + (4Z,7Z,10Z,13Z,16Z)-Docosapentaenoyl Coenzyme A => 2 H+ + 2 NADH + 2 Acetyl Coenzyme A + Gamma-Linolenoyl Coenzyme A in the peroxisome. Beta Oxidation of Long Chain Fatty Acid (EC 4.2.1.74), encoded by (ACAA1) and (ACOX1) and ((EHHADH) or (HSD17B4)). _2 rounds of beta-ox, plus a loss of 2 degrees of desatuartion, so no fad is oxidized - in peroxisome, no fad, 1ste set of beta-ox is by acyl-coa oxidase (passes electrons directly to o2 -> h2o2) peroxisomal (very long chain FA) c22:5,n-6 -> c18:3, n-6 - final '6' in abbreviation indicates omega6 FA 4 step FAO lumped for 2 rounds  also includes EC 1.1.1.35, 1.1.1.211, 1.3.3.6, 4.2.1.17, 4.2.1.74 NJ
- NAD+ + CoA + Oxygen + H2O + (4Z,7Z,10Z,13Z,16Z)-Docosapentaenoyl Coenzyme A => H+ + NADH + Acetyl Coenzyme A + Hydrogen Peroxide + Eicosa-5,8,11,14,17-All-Cis-Pentaenoyl Coenzyme A in the peroxisome. Beta Oxidation of Long Chain Fatty Acid (EC 4.2.1.74), encoded by (ACAA1) and (ACOX1) and ((EHHADH) or (HSD17B4)). _1 round beta ox - in peroxisome, no fad, 1ste set of beta-ox is by acyl-coa oxidase (passes electrons directly to o2 -> h2o2) peroxisomal (very long chain FA) c22:5,n-3 -> c20:5, n-3 - final '3' in abbreviation indicates omega3 FA 4 step FAO lumped for 2 rounds  also includes EC 1.1.1.35, 1.1.1.211, 1.3.3.6, 4.2.1.17, 4.2.1.74 NJ
- NAD+ + CoA + H2O + Eicosa-5,8,11,14,17-All-Cis-Pentaenoyl Coenzyme A => H+ + NADH + Acetyl Coenzyme A + Stearidonoyl Coenzyme A in the peroxisome. Beta Oxidation of Long Chain Fatty Acid (EC 4.2.1.74), encoded by (ACAA1) and (ACOX1) and ((EHHADH) or (HSD17B4)). _1 round beta ox, 1 degree loss of sat -> no fad oxidation - in peroxisome, no fad, 1ste set of beta-ox is by acyl-coa oxidase (passes electrons directly to o2 -> h2o2) peroxisomal (very long chain FA) c20:5,n-3 -> c18:4, n-3 - final '3' in abbreviation indicates omega3 FA 4 step FAO lumped for 2 rounds  also includes EC 1.1.1.35, 1.1.1.211, 1.3.3.6, 4.2.1.17, 4.2.1.74 NJ
- 5 NAD+ + 5 CoA + Oxygen + 5 H2O + Stearidonoyl Coenzyme A => 5 H+ + 5 NADH + 5 Acetyl Coenzyme A + Octanoyl Coenzyme A (N-C8:0 Coenzyme A) + Hydrogen Peroxide in the peroxisome. Beta Oxidation of Long Chain Fatty Acid (EC 4.2.1.74), encoded by (ACAA1) and (ACOX1) and ((EHHADH) or (HSD17B4)). _5 rounds of beta ox, 4 degrees loss of saturation -> only 1 fad oxidized to fadh2 - in peroxisome, no fad, 1ste set of beta-ox is by acyl-coa oxidase (passes electrons directly to o2 -> h2o2) peroxisomal (very long chain FA) c18:4,n-6 -> c8:0, 4 step FAO lumped for 2 rounds  also includes EC 1.1.1.35, 1.1.1.211, 1.3.3.6, 4.2.1.17, 4.2.1.74 NJ
- NAD+ + CoA + Oxygen + H2O + Stearidonoyl Coenzyme A => H+ + NADH + Acetyl Coenzyme A + Hydrogen Peroxide + 4,7,10,13-Hexadecatetraenoyl Coenzyme A in the peroxisome. Fatty Acid Beta Oxidation (C18:4->C16:4), Peroxisomal, encoded by (EHHADH) and (ACAA1) and (HSD17B4) and (ACOX1). peroxisoaml beta oxidation
- Oxygen + 4,7,10,13-Hexadecatetraenoyl Coenzyme A => Hydrogen Peroxide + 2,4,7,10,13-Hexadecapentaenoyl Coenzyme A in the peroxisome. Fatty Acid Beta Oxidation (C16:4->C16:5), Peroxisomal, encoded by ACOX1. peroxisomal acyl coA oxidase reaction.
- H+ + NADPH + 2,4,7,10,13-Hexadecapentaenoyl Coenzyme A => NADP+ + 3,7,10,13-Hexadecatetraenoyl Coenzyme A in the peroxisome. Fatty Acid Beta Oxidation (C16:5->C16:4), Peroxisomal, encoded by DECR2. delta-2,4-dienoyl coA reductase reaction
- 3,7,10,13-Hexadecatetraenoyl Coenzyme A => 2,7,10,13-Hexadecatetraenoyl Coenzyme A in the peroxisome. Isomerization (C16:4), Peroxisomal, encoded by (ECI2) or (EHHADH). delta3-cis- delta2-trans isomerase
- NAD+ + CoA + H2O + 2,7,10,13-Hexadecatetraenoyl Coenzyme A => H+ + NADH + Acetyl Coenzyme A + 5,8,11-Tetradecatrienoyl Coenzyme A in the peroxisome. Fatty Acid Beta Oxidation (C16:4->C14:3), Peroxisomal, encoded by (EHHADH) and (ACAA1) and (HSD17B4). beta oxidation
- NAD+ + CoA + Oxygen + H2O + 5,8,11-Tetradecatrienoyl Coenzyme A => H+ + NADH + Acetyl Coenzyme A + Hydrogen Peroxide + 3,6,9-Dodecatrienoyl Coenzyme A in the peroxisome. Fatty Acid Beta Oxidation (C14:3->C12:3), Peroxisomal, encoded by (EHHADH) and (ACAA1) and (HSD17B4) and (ACOX1). peroxisomal beta oxidation reaction.
- 3,6,9-Dodecatrienoyl Coenzyme A => 2,6,9-Dodecatrienoyl Coenzyme A in the peroxisome. Isomerization (C12:3), Peroxisomal, encoded by (ECI2) or (EHHADH). delta-3-cis-delta2-trans isomerase
- NAD+ + CoA + H2O + 2,6,9-Dodecatrienoyl Coenzyme A => H+ + NADH + Acetyl Coenzyme A + 4,7-Decadienoyl Coenzyme A in the peroxisome. Fatty Acid Beta Oxidation (C12:3->C10:2), Peroxisomal, encoded by (EHHADH) and (ACAA1) and (HSD17B4). beta oxidation
- Oxygen + 4,7-Decadienoyl Coenzyme A => Hydrogen Peroxide + 2,4,7-Decatrienoyl Coenzyme A in the peroxisome. Fatty Acid Beta Oxidation (C10:2->C10:3), Peroxisomal, encoded by ACOX1. peroxisomal acyl coA oxidase reaction.
- H+ + NADPH + 2,4,7-Decatrienoyl Coenzyme A => NADP+ + 3,7-Decadienoyl Coenzyme A in the peroxisome. Fatty Acid Beta Oxidation (C10:3->C10:2), Peroxisomal, encoded by DECR2. 2,4-dienoyl coA reductase
- 3,7-Decadienoyl Coenzyme A => 2,7-Decadienoyl Coenzyme A in the peroxisome. Isomerization (C10:2), Peroxisomal, encoded by (ECI2) or (EHHADH). delta3-cis->delta 2-trans isomerase
- NAD+ + CoA + H2O + 2,7-Decadienoyl Coenzyme A => H+ + NADH + Acetyl Coenzyme A + 5-Octenoyl Coenzyme A in the peroxisome. Fatty Acid Beta Oxidation (C10:2->C8:1), Peroxisomal, encoded by (EHHADH) and (ACAA1) and (HSD17B4). peroxisomal beta oxidation reaction.
- NAD+ + CoA + Oxygen + H2O + 5-Octenoyl Coenzyme A => H+ + NADH + Acetyl Coenzyme A + Hydrogen Peroxide + 3-Hexenoyl Coenzyme A in the peroxisome. Fatty Acid Beta Oxidation (C8:1->C6:1), Peroxisomal, encoded by (EHHADH) and (ACAA1) and (HSD17B4) and (ACOX1). peroxisomal beta oxidation reaction.
- 3-Hexenoyl Coenzyme A => Trans-Hex-2-Enoyl Coenzyme A in the peroxisome. Isomerization (C6:1), Peroxisomal, encoded by (ECI2) or (EHHADH). delta3-cis->delta 2-trans isomerase
- Oxygen + (4Z,7Z,10Z,13Z,16Z)-Docosapentaenoyl Coenzyme A => Hydrogen Peroxide + 2,4,7,10,13,16-Docosahexenoyl Coenzyme A in the peroxisome. Fatty Acid Beta Oxidation (C22:5->C22:6), Peroxisomal, encoded by ACOX1. peroxisomal acyl coA oxidase reaction.
- H+ + NADPH + 2,4,7,10,13,16-Docosahexenoyl Coenzyme A => NADP+ + 3,7,10,13,16-Docosapentenoyl Coenzyme A in the peroxisome. Fatty Acid Beta Oxidation (C22:6->C22:5), Peroxisomal, encoded by DECR2. 2,4-dienoyl coA reductase
- 3,7,10,13,16-Docosapentenoyl Coenzyme A => 2,7,10,13,16-Docosapentenoyl Coenzyme A in the peroxisome. Isomerization (C22:5), Peroxisomal, encoded by (ECI2) or (EHHADH). delta3-cis->delta 2-trans isomerase
- NAD+ + CoA + H2O + 2,7,10,13,16-Docosapentenoyl Coenzyme A => H+ + NADH + Acetyl Coenzyme A + 5,8,11,14-Eicosatetraenoyl Coenzyme A in the peroxisome. Fatty Acid Beta Oxidation (C22:5->C20:4), Peroxisomal, encoded by (EHHADH) and (ACAA1) and (HSD17B4). peroxisomal beta oxidation
- Oxygen + 5,8,11,14-Eicosatetraenoyl Coenzyme A => Hydrogen Peroxide + 2,5,8,11,14-Eicosapentaenoyl Coenzyme A in the peroxisome. Fatty Acid Beta Oxidation (C20:4->C20:5), Peroxisomal, encoded by ACOX1. peroxisomal acyl coA oxidase reaction.
- NAD+ + CoA + H2O + 2,5,8,11,14-Eicosapentaenoyl Coenzyme A => H+ + NADH + Acetyl Coenzyme A + 3,6,9,12-Octadecatetraenoyl Coenzyme A in the peroxisome. Fatty Acid Beta Oxidation (C20:5->C18:4), Peroxisomal, encoded by (EHHADH) and (ACAA1) and (HSD17B4). peroxisomal beta oxidation reaction
- 3,6,9,12-Octadecatetraenoyl Coenzyme A => 2,6,9,12-Octadecatetraenoyl Coenzyme A in the peroxisome. Isomerization (C18:4), Peroxisomal, encoded by (ECI2) or (EHHADH). delta3-cis->delta 2-trans isomerase
- NAD+ + CoA + H2O + 2,6,9,12-Octadecatetraenoyl Coenzyme A => H+ + NADH + Acetyl Coenzyme A + 4,7,10-Hexadecatrienoyl Coenzyme A in the peroxisome. Fatty Acid Beta Oxidation (C18:4->C16:3), Peroxisomal, encoded by (EHHADH) and (ACAA1) and (HSD17B4). peroxisomal beta oxidation reaction
- Oxygen + 4,7,10-Hexadecatrienoyl Coenzyme A => Hydrogen Peroxide + 2,4,7,10-Hexadecatetraenoyl Coenzyme A in the peroxisome. Fatty Acid Beta Oxidation (C16:3->C16:4), Peroxisomal, encoded by ACOX1. peroxisomal acyl coA oxidase reaction.
- H+ + NADPH + 2,4,7,10-Hexadecatetraenoyl Coenzyme A => NADP+ + 3,7,10-Hexadecatrienoyl Coenzyme A in the peroxisome. Fatty Acid Beta Oxidation (C16:4->C16:3), Peroxisomal, encoded by DECR2. 2,4-dienoyl coA reductase
- 3,7,10-Hexadecatrienoyl Coenzyme A => 2,7,10-Hexadecatrienoyl Coenzyme A in the peroxisome. Isomerization (C16:3), Peroxisomal, encoded by (ECI2) or (EHHADH). delta3-cis->delta 2-trans isomerase
- NAD+ + CoA + H2O + 2,7,10-Hexadecatrienoyl Coenzyme A => H+ + NADH + Acetyl Coenzyme A + 5,8-Tetradecadienoyl Coenzyme A in the peroxisome. Fatty Acid Beta Oxidation (C16:3->C14:2), Peroxisomal, encoded by (EHHADH) and (ACAA1) and (HSD17B4). peroxisomal beta oxidation reaction
- NAD+ + CoA + Oxygen + H2O + 5,8-Tetradecadienoyl Coenzyme A => H+ + NADH + Acetyl Coenzyme A + Hydrogen Peroxide + 3,6-Dodecadienoyl Coenzyme A in the peroxisome. Fatty Acid Beta Oxidation (C14:2->C12:2), Peroxisomal, encoded by (EHHADH) and (ACAA1) and (HSD17B4) and (ACOX1). peroxisomal beta oxidation reaction
- 3,6-Dodecadienoyl Coenzyme A => 2,6-Dodecadienoyl Coenzyme A in the peroxisome. Isomerization (C12:2), Peroxisomal, encoded by (ECI2) or (EHHADH). delta3-cis->delta 2-trans isomerase
- NAD+ + CoA + H2O + 2,6-Dodecadienoyl Coenzyme A => H+ + NADH + Acetyl Coenzyme A + 4-Decenoyl Coenzyme A in the peroxisome. Fatty Acid Beta Oxidation (C12:2->C10:1), Peroxisomal, encoded by (EHHADH) and (ACAA1) and (HSD17B4). peroxisomal beta oxidation
- NAD+ + CoA + Oxygen + H2O + Tetracosa-6,9,12,15,18,21-All-Cis-Hexaenoyl Coenzyme A => H+ + NADH + Acetyl Coenzyme A + Hydrogen Peroxide + Cervonyl Coenzyme A in the peroxisome. Beta Oxidation of Long Chain Fatty Acid (EC 4.2.1.74), encoded by (ACAA1) and (ACOX1) and ((EHHADH) or (HSD17B4)). peroxisomal (very long chain FA) - - in peroxisome, no fad, 1ste set of beta-ox is by acyl-coa oxidase (passes electrons directly to o2 -> h2o2) c24:6 -> c22:6 4 step FAO lumped also includes EC 1.1.1.35, 1.1.1.211, 1.3.3.6, 4.2.1.17, 4.2.1.74 NJ
- NAD+ + CoA + H2O + Cervonyl Coenzyme A => H+ + NADH + Acetyl Coenzyme A + Eicosa-5,8,11,14,17-All-Cis-Pentaenoyl Coenzyme A in the peroxisome. Beta Oxidation of Long Chain Fatty Acid (EC 4.2.1.74), encoded by (ACAA1) and (ACOX1) and ((EHHADH) or (HSD17B4)). _1 round of beta-oxidation, loses degree of desat, so no fad - in peroxisome, no fad, 1ste set of beta-ox is by acyl-coa oxidase (passes electrons directly to o2 -> h2o2) peroxisomal (very long chain FA) c22:6,n-3 -> c20:5, n-3 4 step FAO lumped also includes EC 1.1.1.35, 1.1.1.211, 1.3.3.6, 4.2.1.17, 4.2.1.74 NJ
- NAD+ + CoA + Oxygen + H2O + Hexacosanoyl Coenzyme A => H+ + NADH + Acetyl Coenzyme A + Tetracosanoyl Coenzyme A + Hydrogen Peroxide in the peroxisome. Beta Oxidation of Long Chain Fatty Acid (EC 4.2.1.74), encoded by (ACAA1) and (ACOX1) and ((EHHADH) or (HSD17B4)). peroxisomal (very long chain FA) - in peroxisome, no fad, 1ste set of beta-ox is by acyl-coa oxidase (passes electrons directly to o2 -> h2o2) c26:0 -> c24:0 4 step FAO lumped also includes EC 1.1.1.35, 1.1.1.211, 1.3.3.6, 4.2.1.17, 4.2.1.74 -> into pmtcoa NJ
- 2 NAD+ + 2 CoA + Tetracosanoyl Coenzyme A + 2 Oxygen + 2 H2O => 2 H+ + 2 NADH + 2 Acetyl Coenzyme A + 2 Hydrogen Peroxide + Arachidoyl Coenzyme A in the peroxisome. Beta Oxidation of Long Chain Fatty Acid (EC 4.2.1.74), encoded by (ACAA1) and (ACOX1) and ((EHHADH) or (HSD17B4)). peroxisomal (very long chain FA) - in peroxisome, no fad, 1ste set of beta-ox is by acyl-coa oxidase (passes electrons directly to o2 -> h2o2) c24:0 -> c20:0 4 step FAO lumped for 2 rounds  also includes EC 1.1.1.35, 1.1.1.211, 1.3.3.6, 4.2.1.17, 4.2.1.74 NJ
- NAD+ + CoA + Oxygen + H2O + Arachidoyl Coenzyme A => H+ + NADH + Acetyl Coenzyme A + Hydrogen Peroxide + Stearoyl Coenzyme A (N-C18:0 Coenzyme A) in the peroxisome. Beta Oxidation of Long Chain Fatty Acid (EC 4.2.1.74), encoded by (ACAA1) and (ACOX1) and ((EHHADH) or (HSD17B4)). peroxisomal (very long chain FA) - in peroxisome, no fad, 1ste set of beta-ox is by acyl-coa oxidase (passes electrons directly to o2 -> h2o2) c20:0 -> c18:0 4 step FAO lumped also includes EC 1.1.1.35, 1.1.1.211, 1.3.3.6, 4.2.1.17, 4.2.1.74 NJ
- NAD+ + CoA + Oxygen + H2O + Stearoyl Coenzyme A (N-C18:0 Coenzyme A) => H+ + NADH + Acetyl Coenzyme A + Palmitoyl Coenzyme A (N-C16:0 Coenzyme A) + Hydrogen Peroxide in the peroxisome. Beta Oxidation of Long Chain Fatty Acid (EC 2.3.1.16), encoded by (ACAA1) and (ACOX1) and ((EHHADH) or (HSD17B4)). - in peroxisome, no fad, 1ste set of beta-ox is by acyl-coa oxidase (passes electrons directly to o2 -> h2o2) NJ
- Palmitoyl Coenzyme A (N-C16:0 Coenzyme A) + Oxygen => Hydrogen Peroxide + Trans-Hexadec-2-Enoyl Coenzyme A in the peroxisome. Acyl Coenzyme A Oxidase (Hexadecanoyl Coenzyme A), Peroxisomal (EC 1.3.3.6), encoded by ACOX1.
- Trans-Hexadec-2-Enoyl Coenzyme A + H2O => 3S-Hydroxyhexadecanoyl Coenzyme A in the peroxisome. (S)-3-Hydroxyhexadecanoyl Coenzyme A Hydro-Lyase (EC 4.2.1.17), encoded by (ECHS1) and (EHHADH) and (HADHA).
- NAD+ + 3S-Hydroxyhexadecanoyl Coenzyme A => H+ + NADH + 3-Oxopalmitoyl Coenzyme A in the peroxisome. (S)-3-Hydroxyhexadecanoyl Coenzyme A:NAD+ Oxidoreductase (EC 1.1.1.35), encoded by (EHHADH) and (HADHA) and (HADH).
- CoA + 3-Oxopalmitoyl Coenzyme A => Acetyl Coenzyme A + Myristoyl Coenzyme A in the peroxisome. Acetyl Coenzyme A Acyltransferase (Tetradecanoyl Coenzyme A), Peroxisomal (EC 2.3.1.16), encoded by ACAA1. KEGG R03991.
- Myristoyl Coenzyme A + Oxygen => Hydrogen Peroxide + (2E)-Tetradecenoyl Coenzyme A in the peroxisome. Acyl-CoA Oxidase (EC 3.5.4.15), encoded by (ACOX1) or (ACOX3).
- H2O + (2E)-Tetradecenoyl Coenzyme A => (S)-3-Hydroxytetradecanoyl Coenzyme A in the peroxisome. (S)-3-Hydroxytetradecanoyl Coenzyme A Hydro-Lyase (EC 4.2.1.17), encoded by (ECHS1) and (EHHADH) and (HADHA).
- NAD+ + (S)-3-Hydroxytetradecanoyl Coenzyme A => H+ + NADH + 3-Oxotetradecanoyl Coenzyme A in the peroxisome. (S)-3-Hydroxytetradecanoyl Coenzyme A:NAD+ Oxidoreductase (EC 1.1.1.35), encoded by (EHHADH) and (HADHA) and (HADH).
- CoA + 3-Oxotetradecanoyl Coenzyme A => Acetyl Coenzyme A + Lauroyl Coenzyme A in the peroxisome. Acetyl Coenzyme A C-Acetyltransferase (Dodecanoyl), Peroxisomal (EC 2.3.1.16), encoded by ACAA1. KEGG R03858.
- Lauroyl Coenzyme A + Oxygen => Hydrogen Peroxide + Trans-Dodec-2-Enoyl Coenzyme A in the peroxisome. Acyl-CoA Oxidase (EC 3.5.4.15), encoded by (ACOX1) or (ACOX3).
- H2O + Trans-Dodec-2-Enoyl Coenzyme A => (S)-3-Hydroxydodecanoyl Coenzyme A in the peroxisome. (S)-3-Hydroxydodecanoyl Coenzyme A Hydro-Lyase (EC 4.2.1.17), encoded by (ECHS1) and (EHHADH) and (HADHA).
- NAD+ + (S)-3-Hydroxydodecanoyl Coenzyme A => H+ + NADH + 3-Oxododecanoyl Coenzyme A in the peroxisome. (S)-3-Hydroxydodecanoyl Coenzyme A:NAD+ Oxidoreductase (EC 1.1.1.35), encoded by (EHHADH) and (HADHA) and (HADH).
- CoA + 3-Oxododecanoyl Coenzyme A => Acetyl Coenzyme A + Decanoyl Coenzyme A (N-C10:0 Coenzyme A) in the peroxisome. Acetyl Coenzyme A C-Acyltransferase (Decanoyl Coenzyme A), Peroxisomal (EC 2.3.1.16), encoded by ACAA1.
- Decanoyl Coenzyme A (N-C10:0 Coenzyme A) + Oxygen => Hydrogen Peroxide + Trans-Dec-2-Enoyl Coenzyme A in the peroxisome. Acyl-CoA Oxidase (EC 2.4.1.25), encoded by (ACOX1) or (ACOX3).
- NAD+ + CoA + Decanoyl Coenzyme A (N-C10:0 Coenzyme A) + Oxygen + H2O => H+ + NADH + Acetyl Coenzyme A + Octanoyl Coenzyme A (N-C8:0 Coenzyme A) + Hydrogen Peroxide in the peroxisome. Fatty Acid Beta Oxidation (C10->C8), Peroxisomal, encoded by (EHHADH) and (ACAA1) and (HSD17B4) and (ACOX1). CPT1,CACT and CPT2 in mitochondria then tranports it to mitochondrial matrix where it is further oxidized.
- NAD+ + CoA + H2O + Trans-Dodec-2-Enoyl Coenzyme A => H+ + NADH + Acetyl Coenzyme A + Decanoyl Coenzyme A (N-C10:0 Coenzyme A) in the peroxisome. Fatty Acid Beta Xoidation (C12:1->C10), Peroxisomal, encoded by (EHHADH) and (ACAA1) and (HSD17B4).
- Trans-Dodec-2-Enoyl Coenzyme A <=> Cis-Laur-5-Enoyl Coenzyme A in the peroxisome. Dodecenoyl Coenzyme A Isomerase (EC 5.3.3.8), encoded by (ECI2) or (ECI1) or (EHHADH).
- NAD+ + CoA + Lauroyl Coenzyme A + Oxygen + H2O => H+ + NADH + Acetyl Coenzyme A + Decanoyl Coenzyme A (N-C10:0 Coenzyme A) + Hydrogen Peroxide in the peroxisome. Fatty Acid Beta Oxidation (C12->C10), Peroxisomal, encoded by (EHHADH) and (ACAA1) and (HSD17B4) and (ACOX1). after this stage,the activated fatty acid is transported to mitochondria,carnitine helps in the export.
- NAD+ + CoA + Myristoyl Coenzyme A + Oxygen + H2O => H+ + NADH + Acetyl Coenzyme A + Lauroyl Coenzyme A + Hydrogen Peroxide in the peroxisome. Fatty Acid Beta Oxidation (C14->C12), Peroxisomal, encoded by (EHHADH) and (ACAA1) and (HSD17B4) and (ACOX1). the peroxosomal enzymes i.e acyl coA oxidases are specific for C6 or C4 acyl coA.
- 4 NAD+ + 4 CoA + Palmitoyl Coenzyme A (N-C16:0 Coenzyme A) + 4 Oxygen + 4 H2O => 4 H+ + 4 NADH + 4 Acetyl Coenzyme A + Octanoyl Coenzyme A (N-C8:0 Coenzyme A) + 4 Hydrogen Peroxide in the peroxisome. Beta Oxidation of Long Chain Fatty Acid (EC 4.2.1.74), encoded by (ACAA1) and (ACOX1) and ((EHHADH) or (HSD17B4)). _4 rounds of beta ox - in peroxisome, no fad, 1ste set of beta-ox is by acyl-coa oxidase (passes electrons directly to o2 -> h2o2) c16:0 -> c8:0, 4 step FAO lumped for 2 rounds  also includes EC 1.1.1.35, 1.1.1.211, 1.3.3.6, 4.2.1.17, 4.2.1.74 NJ
- Palmitoyl Coenzyme A (N-C16:0 Coenzyme A) + H2O => H+ + CoA + Hexadecanoate (N-C16:0) in the peroxisome. Peroxisomal Acyl Coenzyme A Thioesterase (EC 3.1.2.2, 3.1.2.22), encoded by (ACOT8) or (ACOT2) or (ACOT4). KEGG R01274.
- Palmitoyl Coenzyme A (N-C16:0 Coenzyme A) + L-Carnitine <=> CoA + L-Palmitoylcarnitine in the peroxisome. Palmitoyl Coenzyme A:L-Carnitine O-Palmitoyltransferase (EC 2.3.1.21), encoded by (CPT1A) and (CPT2).
- NAD+ + CoA + Palmitoyl Coenzyme A (N-C16:0 Coenzyme A) + Oxygen + H2O => H+ + NADH + Acetyl Coenzyme A + Myristoyl Coenzyme A + Hydrogen Peroxide in the peroxisome. Fatty Acid Beta Oxidation (C16->C14), Peroxisomal, encoded by (EHHADH) and (ACAA1) and (HSD17B4) and (ACOX1). sequential beta oxidation of palmitoyl coA upto the stage of either hexanoyl coA or butanoyl coA.
- Oxygen + Stearoyl Coenzyme A (N-C18:0 Coenzyme A) => Hydrogen Peroxide + (2E)-Octadecenoyl Coenzyme A in the peroxisome. Acyl Coenzyme A Oxidase (EC 1.3.3.6), encoded by (ACOX1) or (ACOX3).
- H2O + (2E)-Octadecenoyl Coenzyme A => 3-Hydroxyoctadecanoyl Coenzyme A in the peroxisome. Enoyl Coenzyme A Hydratase (EC 4.2.1.17), encoded by EHHADH.
- NAD+ + 3-Hydroxyoctadecanoyl Coenzyme A => H+ + NADH + 3-Oxooctadecanoyl Coenzyme A in the peroxisome. 3-Hydroxyacyl Coenzyme A Dehydrogenase (EC 1.1.1.35, 1.1.1.211), encoded by (EHHADH) or (HSD17B4).
- CoA + 3-Oxooctadecanoyl Coenzyme A => Acetyl Coenzyme A + Palmitoyl Coenzyme A (N-C16:0 Coenzyme A) in the peroxisome. Acetyl Coenzyme A Acyltransferase (Hexadecanoyl Coenzyme A), Peroxisomal (EC 2.3.1.16), encoded by ACAA1.
- Oxygen + Arachidoyl Coenzyme A => Hydrogen Peroxide + (2E)-Eicosenoyl Coenzyme A in the peroxisome. Acyl Coenzyme A Oxidase (EC 1.3.3.6), encoded by (ACOX1) or (ACOX3).

Subsystem: Fatty acid oxidation